A KEGG organism pathway
Organism: Nocardioides seonyuensis (Prokaryotes > Bacteria > Actinomycetota > Nocardioides)
The steps and any description are KEGG's general ones. This genome's genes are matched to them by orthology.
Only part of this genome's gene assignments is listed here. (part 4 of 7)

## Reaction sequence 56 (genes listed for only part of it)
2. L-Formylkynurenine <=> L-Kynurenine. Reaction R01959.
3. L-Kynurenine <=> 3-Hydroxy-L-kynurenine. Reaction R01960.
4. 3-Hydroxy-L-kynurenine <=> 3-Hydroxyanthranilate. 3-Hydroxy-L-kynurenine + H2O <=> 3-Hydroxyanthranilate + L-Alanine (R02668, EC 3.7.1.3). Catalysed by kynureninase: EXE58_01440.
5. 3-Hydroxyanthranilate <=> 2-Amino-3-carboxymuconate semialdehyde. Reaction R02665.
6. 2-Amino-3-carboxymuconate semialdehyde <=> Quinolinate. Quinolinate + H2O <=> 2-Amino-3-carboxymuconate semialdehyde (R04293). Non-enzymatic.
7. Quinolinate <=> Nicotinate D-ribonucleotide. Reaction R03348 (nadC), as in step 3 of reaction sequence 13.
8. Nicotinate D-ribonucleotide <=> Deamino-NAD+. Reaction R03005 (EXE58_14525), as in step 4 of reaction sequence 13.
9. Deamino-NAD+ <=> NAD+. Reaction R00189 (nadE), as in step 5 of reaction sequence 13. Alternatively: Reaction R00257 (EXE58_15275), as in step 5 of reaction sequence 13.

## Reaction sequence 57 (genes listed for only part of it)
1. Sulfur-carrier protein <=> Adenylyl-[sulfur-carrier protein]. Reaction R07459.
2. Adenylyl-[sulfur-carrier protein] <=> Thiocarboxy-[sulfur-carrier protein]. Reaction R07461.
3. New starting compound: Glycine <=> Iminoglycine. Glycine + Oxygen <=> Iminoglycine + Hydrogen peroxide (R07463, EC 1.4.3.19). Catalysed by glycine oxidase: EXE58_02985.
4. 1-Deoxy-D-xylulose 5-phosphate + Iminoglycine + Thiocarboxy-[sulfur-carrier protein] <=> 2-[(2R,5Z)-2-Carboxy-4-methylthiazol-5(2H)-ylidene]ethyl phosphate. 1-Deoxy-D-xylulose 5-phosphate + Iminoglycine + Thiocarboxy-[sulfur-carrier protein] <=> 2-[(2R,5Z)-2-Carboxy-4-methylthiazol-5(2H)-ylidene]ethyl phosphate + Sulfur-carrier protein + 2 H2O (R10247, EC 2.8.1.10). Catalysed by thiazole synthase: EXE58_02975.
5. 2-[(2R,5Z)-2-Carboxy-4-methylthiazol-5(2H)-ylidene]ethyl phosphate <=> 2-(2-Carboxy-4-methylthiazol-5-yl)ethyl phosphate. Reaction R09977.
6. New starting compound: Aminoimidazole ribotide <=> 4-Amino-2-methyl-5-(phosphooxymethyl)pyrimidine. Aminoimidazole ribotide + S-Adenosyl-L-methionine <=> 4-Amino-2-methyl-5-(phosphooxymethyl)pyrimidine + 5'-Deoxyadenosine + L-Methionine + Formate + CO (R03472, EC 4.1.99.17). Catalysed by phosphomethylpyrimidine synthase: thiC (EXE58_02960).
7. 4-Amino-2-methyl-5-(phosphooxymethyl)pyrimidine <=> 4-Amino-5-hydroxymethyl-2-methylpyrimidine diphosphate. ATP + 4-Amino-2-methyl-5-(phosphooxymethyl)pyrimidine <=> ADP + 4-Amino-5-hydroxymethyl-2-methylpyrimidine diphosphate (R04509, EC 2.7.4.7). Catalysed by hydroxymethylpyrimidine/phosphomethylpyrimidine kinase: thiD (EXE58_02965).
8. 4-Amino-5-hydroxymethyl-2-methylpyrimidine diphosphate + 2-(2-Carboxy-4-methylthiazol-5-yl)ethyl phosphate <=> Thiamin monophosphate. 4-Amino-5-hydroxymethyl-2-methylpyrimidine diphosphate + 2-(2-Carboxy-4-methylthiazol-5-yl)ethyl phosphate <=> Thiamin monophosphate + Diphosphate + CO2 (R10712, EC 2.5.1.3). Catalysed by thiamine-phosphate pyrophosphorylase: EXE58_02990.
9. Thiamin monophosphate <=> Thiamin diphosphate. ATP + Thiamin monophosphate <=> ADP + Thiamin diphosphate (R00617, EC 2.7.4.16). Catalysed by thiamine-monophosphate kinase: EXE58_01055.

## Reaction sequence 58 (genes listed for only part of it)
1. 5-Amino-6-(1-D-ribitylamino)uracil <=> 5-Amino-5-(4-hydroxybenzyl)-6-(D-ribitylimino)-5,6-dihydrouracil. 5-Amino-6-(1-D-ribitylamino)uracil + L-Tyrosine + S-Adenosyl-L-methionine <=> 5-Amino-5-(4-hydroxybenzyl)-6-(D-ribitylimino)-5,6-dihydrouracil + Iminoglycine + L-Methionine + 5'-Deoxyadenosine (R12161, EC 2.5.1.147). Catalysed by FO synthase: EXE58_11165.
2. 5-Amino-5-(4-hydroxybenzyl)-6-(D-ribitylimino)-5,6-dihydrouracil <=> 7,8-Didemethyl-8-hydroxy-5-deazariboflavin. 5-Amino-5-(4-hydroxybenzyl)-6-(D-ribitylimino)-5,6-dihydrouracil + S-Adenosyl-L-methionine <=> 7,8-Didemethyl-8-hydroxy-5-deazariboflavin + Ammonia + L-Methionine + 5'-Deoxyadenosine (R12162, EC 4.3.1.32). Catalysed by FO synthase: EXE58_11165.
3. New starting compound: (2S)-2-Phospholactate <=> (2S)-Lactyl-2-diphospho-5'-guanosine. (2S)-2-Phospholactate + GTP <=> (2S)-Lactyl-2-diphospho-5'-guanosine + Diphosphate (R09397, EC 2.7.7.68). Catalysed by 2-phospho-L-lactate/phosphoenolpyruvate guanylyltransferase: EXE58_01085, EXE58_11170.
4. (2S)-Lactyl-2-diphospho-5'-guanosine + 7,8-Didemethyl-8-hydroxy-5-deazariboflavin <=> Coenzyme F420-0. Reaction R09398.
5. Coenzyme F420-0 <=> Coenzyme F420-1. Coenzyme F420-0 + GTP + L-Glutamate <=> Coenzyme F420-1 + GDP + Orthophosphate (R09399, EC 6.3.2.31). Catalysed by coenzyme F420-0:L-glutamate ligase / coenzyme F420-1:gamma-L-glutamate ligase: cofE (EXE58_13190).
6. Coenzyme F420-1 <=> Coenzyme F420. Coenzyme F420-1 + GTP + L-Glutamate <=> Coenzyme F420 + GDP + Orthophosphate (R09400, EC 6.3.2.34). Catalysed by coenzyme F420-0:L-glutamate ligase / coenzyme F420-1:gamma-L-glutamate ligase: cofE.

## Reaction sequence 59 (genes listed for only part of it)
1. Xanthine <=> Urate. Reaction R02103 (EXE58_12310, xdhB), as in step 7 of reaction sequence 15.
2. Urate <=> 5-Hydroxyisourate. Urate + Oxygen + H2O <=> 5-Hydroxyisourate + Hydrogen peroxide (R02106, EC 1.7.3.3). Catalysed by urate oxidase: pucL (EXE58_12285).
3. 5-Hydroxyisourate <=> 5-Hydroxy-2-oxo-4-ureido-2,5-dihydro-1H-imidazole-5-carboxylate. 5-Hydroxyisourate + H2O <=> 5-Hydroxy-2-oxo-4-ureido-2,5-dihydro-1H-imidazole-5-carboxylate (R06601, EC 3.5.2.17). Catalysed by 5-hydroxyisourate hydrolase: uraH (EXE58_12295).
4. 5-Hydroxy-2-oxo-4-ureido-2,5-dihydro-1H-imidazole-5-carboxylate <=> (S)-Allantoin. 5-Hydroxy-2-oxo-4-ureido-2,5-dihydro-1H-imidazole-5-carboxylate <=> (S)-Allantoin + CO2 (R06604, EC 4.1.1.97). Catalysed by 2-oxo-4-hydroxy-4-carboxy-5-ureidoimidazoline decarboxylase: uraD (EXE58_12290).
5. (S)-Allantoin <=> Allantoate. (S)-Allantoin + H2O <=> Allantoate (R02425, EC 3.5.2.5). Catalysed by allantoinase: allB (EXE58_12300).
6. Allantoate <=> Urea. Reaction R02422.

## Reaction sequence 60 (genes listed for only part of it)
1. Uracil <=> 5,6-Dihydrouracil. Reaction R00978 or R00977.
2. 5,6-Dihydrouracil <=> 3-Ureidopropionate. 5,6-Dihydrouracil + H2O <=> 3-Ureidopropionate (R02269, EC 3.5.2.2). Catalysed by dihydropyrimidinase: hydA (EXE58_07320).
3. 3-Ureidopropionate <=> beta-Alanine. 3-Ureidopropionate + H2O <=> beta-Alanine + CO2 + Ammonia (R00905, EC 3.5.1.6). Catalysed by beta-ureidopropionase: EXE58_07325; beta-ureidopropionase / N-carbamoyl-L-amino-acid hydrolase: EXE58_09770.
4. New starting compound: Thymine <=> (R)-5,6-Dihydrothymine. Reaction R01415 or R11026.
5. (R)-5,6-Dihydrothymine <=> (R)-3-Ureidoisobutyrate. (R)-5,6-Dihydrothymine + H2O <=> (R)-3-Ureidoisobutyrate (R03055, EC 3.5.2.2). Catalysed by dihydropyrimidinase: hydA.
6. (R)-3-Ureidoisobutyrate <=> (R)-3-Amino-2-methylpropanoate. (R)-3-Ureidoisobutyrate + H2O <=> (R)-3-Amino-2-methylpropanoate + CO2 + Ammonia (R04666, EC 3.5.1.6). Catalysed by beta-ureidopropionase: EXE58_07325; beta-ureidopropionase / N-carbamoyl-L-amino-acid hydrolase: EXE58_09770.

## Reaction sequence 61 (genes listed for only part of it)
1. L-Tyrosine <=> 3-(4-Hydroxyphenyl)pyruvate. L-Tyrosine + 2-Oxoglutarate <=> 3-(4-Hydroxyphenyl)pyruvate + L-Glutamate (R00734, EC 2.6.1.9). Catalysed by histidinol-phosphate aminotransferase: EXE58_09320, EXE58_14795, EXE58_19170.
2. 3-(4-Hydroxyphenyl)pyruvate <=> Homogentisate. 3-(4-Hydroxyphenyl)pyruvate + Oxygen <=> Homogentisate + CO2 (R02521, EC 1.13.11.27). Catalysed by 4-hydroxyphenylpyruvate dioxygenase: hppD (EXE58_02155).
3. Homogentisate <=> 4-Maleylacetoacetate. Homogentisate + Oxygen <=> 4-Maleylacetoacetate (R02519, EC 1.13.11.5). Catalysed by homogentisate 1,2-dioxygenase: EXE58_04925.
4. 4-Maleylacetoacetate <=> 4-Fumarylacetoacetate. Reaction R03181.
5. 4-Fumarylacetoacetate <=> Acetoacetate + Fumarate. Acetoacetate + Fumarate <=> 4-Fumarylacetoacetate + H2O (R01364, EC 3.7.1.2). Catalysed by fumarylacetoacetase: fahA (EXE58_04935).

## Reaction sequence 62 (genes listed for only part of it)
1. L-Valine <=> 3-Methyl-2-oxobutanoic acid. Reaction R01214 (EXE58_01320, EXE58_16270), as in step 5 of reaction sequence 3.
2. 3-Methyl-2-oxobutanoic acid <=> 2-Dehydropantoate. 5,10-Methylenetetrahydrofolate + 3-Methyl-2-oxobutanoic acid + H2O <=> Tetrahydrofolate + 2-Dehydropantoate (R01226, EC 2.1.2.11). Catalysed by 3-methyl-2-oxobutanoate hydroxymethyltransferase: panB (EXE58_15235).
3. 2-Dehydropantoate <=> (R)-Pantoate. Reaction R02472.
4. New starting compound: L-Aspartate <=> beta-Alanine. L-Aspartate <=> beta-Alanine + CO2 (R00489, EC 4.1.1.11). Catalysed by aspartate 1-decarboxylase: EXE58_05465.
5. (R)-Pantoate + beta-Alanine <=> Pantothenate. ATP + (R)-Pantoate + beta-Alanine <=> AMP + Diphosphate + Pantothenate (R02473, EC 6.3.2.1). Catalysed by pantoate--beta-alanine ligase: EXE58_05470.

## Reaction sequence 63 (genes listed for only part of it)
1. D-Glucose 1-phosphate <=> ADP-glucose. Reaction R00948.
2. ADP-glucose <=> Amylose. Reaction R02421.
3. Amylose <=> Starch (R02110, EC 2.4.1.18). Catalysed by 1,4-alpha-glucan branching enzyme: glgB (EXE58_14420).
4. Starch <=> Maltodextrin. Starch + n H2O <=> (n+1) Maltodextrin (R11261, EC 3.2.1.68). Catalysed by isoamylase: glgX (EXE58_14465), glgX (EXE58_14470).
5. Maltodextrin <=> 1-alpha-D-[(1->4)-alpha-D-Glucosyl](n-1)-alpha-D-glucopyranoside (R01824, EC 5.4.99.15). Catalysed by (1->4)-alpha-D-glucan 1-alpha-D-glucosylmutase: treY (EXE58_14460).
6. 1-alpha-D-[(1->4)-alpha-D-Glucosyl](n-1)-alpha-D-glucopyranoside <=> alpha,alpha-Trehalose. 1-alpha-D-[(1->4)-alpha-D-Glucosyl](n-1)-alpha-D-glucopyranoside + H2O <=> alpha,alpha-Trehalose + Maltodextrin (R11256, EC 3.2.1.141). Catalysed by maltooligosyltrehalose trehalohydrolase: treZ (EXE58_14455).

## Reaction sequence 64 (genes listed for only part of it)
1. GTP <=> (8S)-3',8-Cyclo-7,8-dihydroguanosine 5'-triphosphate. GTP + S-Adenosyl-L-methionine + Reduced acceptor <=> (8S)-3',8-Cyclo-7,8-dihydroguanosine 5'-triphosphate + 5'-Deoxyadenosine + L-Methionine + Acceptor (R09394, EC 4.1.99.22). Catalysed by GTP 3',8-cyclase: moaA (EXE58_18000).
2. (8S)-3',8-Cyclo-7,8-dihydroguanosine 5'-triphosphate <=> Precursor Z. (8S)-3',8-Cyclo-7,8-dihydroguanosine 5'-triphosphate + H2O <=> Precursor Z + Diphosphate (R11372, EC 4.6.1.17). Catalysed by cyclic pyranopterin monophosphate synthase: moaC (EXE58_11465).
3. Precursor Z <=> Molybdopterin. Precursor Z + 2 Thiocarboxy-[sulfur-carrier protein] <=> Molybdopterin + 2 Sulfur-carrier protein (R09395, EC 2.8.1.12). Catalysed by molybdopterin synthase catalytic subunit: EXE58_13595.
4. Molybdopterin <=> Adenylated molybdopterin. Reaction R09726.
5. Adenylated molybdopterin <=> Molybdoenzyme molybdenum cofactor. Adenylated molybdopterin + Molybdate <=> Molybdoenzyme molybdenum cofactor + AMP + H2O (R09735, EC 2.10.1.1). Catalysed by molybdopterin molybdotransferase: EXE58_11460.

## Reaction sequence 65
1. Chorismate <=> Prephenate (R01715, EC 5.4.99.5). Catalysed by chorismate mutase: aroH (EXE58_17330).
2. Prephenate <=> Phenylpyruvate. Prephenate <=> Phenylpyruvate + H2O + CO2 (R01373, EC 4.2.1.51). Catalysed by prephenate dehydratase: EXE58_07890.
3. Phenylpyruvate <=> L-Phenylalanine. L-Phenylalanine + 2-Oxoglutarate <=> Phenylpyruvate + L-Glutamate (R00694, EC 2.6.1.9). Catalysed by histidinol-phosphate aminotransferase: EXE58_09320, EXE58_14795, EXE58_19170.

## Reaction sequence 66 (genes listed for only part of it)
1. L-Glutamate <=> 4-Aminobutanoate. Reaction R00261.
2. 4-Aminobutanoate <=> Succinate semialdehyde. 4-Aminobutanoate + 2-Oxoglutarate <=> Succinate semialdehyde + L-Glutamate (R01648, EC 2.6.1.19). Catalysed by 4-aminobutyrate aminotransferase / (S)-3-amino-2-methylpropionate transaminase / 5-aminovalerate transaminase: gabT (EXE58_05845).
3. Succinate semialdehyde <=> Succinate. Succinate semialdehyde + NAD+ + H2O <=> Succinate + NADH + H+ (R00713, EC 1.2.1.16). Catalysed by succinate-semialdehyde dehydrogenase / glutarate-semialdehyde dehydrogenase: EXE58_05850, EXE58_12265. Alternatively: Succinate semialdehyde + NADP+ + H2O <=> Succinate + NADPH + H+ (R00714, EC 1.2.1.16, 1.2.1.79). Catalysed by succinate-semialdehyde dehydrogenase / glutarate-semialdehyde dehydrogenase: EXE58_05850, EXE58_12265.

## Reaction sequence 67
1. Dimethylallyl diphosphate + Isopentenyl diphosphate <=> Geranyl diphosphate. Dimethylallyl diphosphate + Isopentenyl diphosphate <=> Diphosphate + Geranyl diphosphate (R01658, EC 2.5.1.1). Catalysed by geranylgeranyl diphosphate synthase, type I: EXE58_00215.
2. Geranyl diphosphate + Isopentenyl diphosphate <=> trans,trans-Farnesyl diphosphate. Geranyl diphosphate + Isopentenyl diphosphate <=> Diphosphate + trans,trans-Farnesyl diphosphate (R02003, EC 2.5.1.10). Catalysed by geranylgeranyl diphosphate synthase, type I: EXE58_00215.
3. trans,trans-Farnesyl diphosphate + Isopentenyl diphosphate <=> Geranylgeranyl diphosphate. trans,trans-Farnesyl diphosphate + Isopentenyl diphosphate <=> Diphosphate + Geranylgeranyl diphosphate (R02061, EC 2.5.1.29). Catalysed by geranylgeranyl diphosphate synthase, type I: EXE58_00215.

## Reaction sequence 68 (genes listed for only part of it)
1. Tetrahydrofolate <=> 5,10-Methylenetetrahydrofolate. 5,10-Methylenetetrahydrofolate + Glycine + H2O <=> Tetrahydrofolate + L-Serine (R00945, EC 2.1.2.1). Catalysed by glycine hydroxymethyltransferase: EXE58_16200.
2. 5,10-Methylenetetrahydrofolate <=> 5,10-Methenyltetrahydrofolate. 5,10-Methylenetetrahydrofolate + NADP+ <=> 5,10-Methenyltetrahydrofolate + NADPH (R01220, EC 1.5.1.5). Catalysed by methylenetetrahydrofolate dehydrogenase (NADP+) / methenyltetrahydrofolate cyclohydrolase: EXE58_12545.
3. 5,10-Methenyltetrahydrofolate <=> 10-Formyltetrahydrofolate. 5,10-Methenyltetrahydrofolate + H2O <=> 10-Formyltetrahydrofolate + H+ (R01655, EC 3.5.4.9). Catalysed by methylenetetrahydrofolate dehydrogenase (NADP+) / methenyltetrahydrofolate cyclohydrolase: EXE58_12545.
4. 10-Formyltetrahydrofolate <=> Tetrahydrofolate. Reaction R00943.

## Reaction sequence 69 (genes listed for only part of it)
1. L-Histidine <=> Urocanate. L-Histidine <=> Urocanate + Ammonia (R01168, EC 4.3.1.3). Catalysed by histidine ammonia-lyase: hutH (EXE58_09700).
2. Urocanate <=> 4-Imidazolone-5-propanoate. 4-Imidazolone-5-propanoate <=> Urocanate + H2O (R02914, EC 4.2.1.49). Catalysed by urocanate hydratase: EXE58_09720.
3. 4-Imidazolone-5-propanoate <=> N-Formimino-L-glutamate. 4-Imidazolone-5-propanoate + H2O <=> N-Formimino-L-glutamate (R02288, EC 3.5.2.7). Catalysed by imidazolonepropionase: EXE58_09780.
4. N-Formimino-L-glutamate <=> N-Formyl-L-glutamate. Reaction R02286.
5. N-Formyl-L-glutamate <=> L-Glutamate. Reaction R00525.

## Reaction sequence 70 (genes listed for only part of it)
1. Sulfate <=> Adenylyl sulfate. ATP + Sulfate <=> Diphosphate + Adenylyl sulfate (R00529, EC 2.7.7.4). Catalysed by sulfate adenylyltransferase subunit 1: cysN (EXE58_10665); sulfate adenylyltransferase subunit 2: cysD (EXE58_10670).
2. Adenylyl sulfate <=> 3'-Phosphoadenylyl sulfate. Reaction R00509.
3. 3'-Phosphoadenylyl sulfate <=> Sulfite. Thioredoxin + 3'-Phosphoadenylyl sulfate <=> Thioredoxin disulfide + Sulfite + Adenosine 3',5'-bisphosphate (R02021, EC 1.8.4.8). Catalysed by phosphoadenosine phosphosulfate reductase: EXE58_16185.
4. Sulfite <=> Hydrogen sulfide. Hydrogen sulfide + 6 Oxidized ferredoxin + 3 H2O <=> Sulfite + 6 Reduced ferredoxin + 6 H+ (R00859, EC 1.8.7.1). Catalysed by sulfite reductase (ferredoxin): EXE58_16195.

## Reaction sequence 71 (genes listed for only part of it)
1. Nitrate <=> Nitrite. Reaction R00798 (EXE58_04385, narH, EXE58_06480, narI), as in step 1 of reaction sequence 34.
2. Nitrite <=> Nitric oxide. Nitric oxide + H2O + Ferricytochrome c <=> Nitrite + Ferrocytochrome c + H+ (R00783, EC 1.7.2.1). Catalysed by nitrite reductase (NO-forming): EXE58_15025. Alternatively: Nitric oxide + H2O + Oxidized azurin <=> Nitrite + Reduced azurin + H+ (R00785, EC 1.7.2.1). Catalysed by nitrite reductase (NO-forming): EXE58_15025.
3. Nitric oxide <=> Nitrous oxide. Reaction R00294.
4. Nitrous oxide <=> Nitrogen. Reaction R02804.

## Reaction sequence 72 (genes listed for only part of it)
1. Pyruvate <=> (R)-2-Methylmalate. Reaction R07399.
2. (R)-2-Methylmalate <=> 2-Methylmaleate. (R)-2-Methylmalate <=> 2-Methylmaleate + H2O (R03896, EC 4.2.1.35). Catalysed by 3-isopropylmalate/(R)-2-methylmalate dehydratase large subunit: leuC; 3-isopropylmalate/(R)-2-methylmalate dehydratase small subunit: leuD.
3. 2-Methylmaleate <=> D-erythro-3-Methylmalate. 2-Methylmaleate + H2O <=> D-erythro-3-Methylmalate (R03898, EC 4.2.1.35). Catalysed by 3-isopropylmalate/(R)-2-methylmalate dehydratase large subunit: leuC; 3-isopropylmalate/(R)-2-methylmalate dehydratase small subunit: leuD.
4. D-erythro-3-Methylmalate <=> 2-Oxobutanoate. 2-Oxobutanoate + CO2 + NADH + H+ <=> D-erythro-3-Methylmalate + NAD+ (R00994, EC 1.1.1.85). Catalysed by 3-isopropylmalate dehydrogenase: EXE58_01325.

## Reaction sequence 73 (genes listed for only part of it)
1. D-Galactose <=> alpha-D-Galactose (R10619, EC 5.1.3.3). Catalysed by aldose 1-epimerase: EXE58_17095.
2. alpha-D-Galactose <=> alpha-D-Galactose 1-phosphate. ATP + alpha-D-Galactose <=> ADP + alpha-D-Galactose 1-phosphate (R01092, EC 2.7.1.6). Catalysed by galactokinase: galK (EXE58_13785).
3. alpha-D-Galactose 1-phosphate + UDP-glucose <=> UDP-alpha-D-galactose + D-Glucose 1-phosphate. Reaction R00955.
4. UDP-alpha-D-galactose <=> UDP-glucose. Reaction R00291 (EXE58_05315, galE), as in step 1 of reaction sequence 39.

## Reaction sequence 74 (genes listed for only part of it)
1. 5-(2-Hydroxyethyl)-4-methylthiazole <=> 4-Methyl-5-(2-phosphooxyethyl)thiazole. Reaction R04448.
2. New starting compound: 4-Amino-5-hydroxymethyl-2-methylpyrimidine <=> 4-Amino-2-methyl-5-(phosphooxymethyl)pyrimidine. ATP + 4-Amino-5-hydroxymethyl-2-methylpyrimidine <=> ADP + 4-Amino-2-methyl-5-(phosphooxymethyl)pyrimidine (R03471, EC 2.7.1.49). Catalysed by hydroxymethylpyrimidine/phosphomethylpyrimidine kinase: thiD.
3. 4-Amino-2-methyl-5-(phosphooxymethyl)pyrimidine <=> 4-Amino-5-hydroxymethyl-2-methylpyrimidine diphosphate. Reaction R04509 (thiD), as in step 7 of reaction sequence 57.
4. 4-Amino-5-hydroxymethyl-2-methylpyrimidine diphosphate + 4-Methyl-5-(2-phosphooxyethyl)thiazole <=> Thiamin monophosphate. 4-Amino-5-hydroxymethyl-2-methylpyrimidine diphosphate + 4-Methyl-5-(2-phosphooxyethyl)thiazole <=> Diphosphate + Thiamin monophosphate (R03223, EC 2.5.1.3). Catalysed by thiamine-phosphate pyrophosphorylase: EXE58_02990.

## Reaction sequence 75
1. L-Glutamate <=> gamma-L-Glutamyl-L-cysteine. ATP + L-Glutamate + L-Cysteine <=> ADP + Orthophosphate + gamma-L-Glutamyl-L-cysteine (R00894, EC 6.3.2.2). Catalysed by glutamate---cysteine ligase / carboxylate-amine ligase: EXE58_12080.
2. gamma-L-Glutamyl-L-cysteine <=> Glutathione. ATP + gamma-L-Glutamyl-L-cysteine + Glycine <=> ADP + Orthophosphate + Glutathione (R00497, EC 6.3.2.3). Catalysed by glutathione synthase: EXE58_07270.

## Reaction sequence 76
1. Starch <=> D-Glucose 1-phosphate. Starch + Orthophosphate <=> Amylose + D-Glucose 1-phosphate (R02111, EC 2.4.1.1). Catalysed by glycogen phosphorylase: EXE58_14445.
2. D-Glucose 1-phosphate <=> D-Glucose 6-phosphate (R08639, EC 5.4.2.2). Catalysed by phosphoglucomutase: EXE58_16220.

## Further reactions
  Acetoacetyl-[acp] <=> (3R)-3-Hydroxybutanoyl-[acyl-carrier protein]. (3R)-3-Hydroxybutanoyl-[acyl-carrier protein] + NADP+ <=> Acetoacetyl-[acp] + NADPH + H+ (R04533, EC 1.1.1.100). Catalysed by 3-oxoacyl-[acyl-carrier protein] reductase: EXE58_02205, EXE58_10850, EXE58_10955, EXE58_16910, EXE58_17980, EXE58_18010.
  Butyryl-[acp] + Malonyl-[acyl-carrier protein] <=> 3-Oxohexanoyl-[acp]. Butyryl-[acp] + Malonyl-[acyl-carrier protein] <=> 3-Oxohexanoyl-[acp] + CO2 + Acyl-carrier protein (R04952, EC 2.3.1.179). Catalysed by 3-oxoacyl-[acyl-carrier-protein] synthase II: EXE58_15085.
  3-Oxohexanoyl-[acp] <=> (3R)-3-Hydroxyhexanoyl-[acyl-carrier protein]. (3R)-3-Hydroxyhexanoyl-[acyl-carrier protein] + NADP+ <=> 3-Oxohexanoyl-[acp] + NADPH + H+ (R04953, EC 1.1.1.100). Catalysed by 3-oxoacyl-[acyl-carrier protein] reductase: EXE58_02205, EXE58_10850, EXE58_10955, EXE58_16910, EXE58_17980, EXE58_18010.
  Hexanoyl-[acp] + Malonyl-[acyl-carrier protein] <=> 3-Oxooctanoyl-[acp]. Hexanoyl-[acp] + Malonyl-[acyl-carrier protein] <=> 3-Oxooctanoyl-[acp] + CO2 + Acyl-carrier protein (R04957, EC 2.3.1.179). Catalysed by 3-oxoacyl-[acyl-carrier-protein] synthase II: EXE58_15085.
  3-Oxooctanoyl-[acp] <=> (3R)-3-Hydroxyoctanoyl-[acyl-carrier protein]. (3R)-3-Hydroxyoctanoyl-[acyl-carrier protein] + NADP+ <=> 3-Oxooctanoyl-[acp] + NADPH + H+ (R04536, EC 1.1.1.100). Catalysed by 3-oxoacyl-[acyl-carrier protein] reductase: EXE58_02205, EXE58_10850, EXE58_10955, EXE58_16910, EXE58_17980, EXE58_18010.
  Octanoyl-[acp] + Malonyl-[acyl-carrier protein] <=> 3-Oxodecanoyl-[acp]. Octanoyl-[acp] + Malonyl-[acyl-carrier protein] <=> 3-Oxodecanoyl-[acp] + CO2 + Acyl-carrier protein (R04960, EC 2.3.1.179). Catalysed by 3-oxoacyl-[acyl-carrier-protein] synthase II: EXE58_15085.
  3-Oxodecanoyl-[acp] <=> (3R)-3-Hydroxydecanoyl-[acyl-carrier protein]. (3R)-3-Hydroxydecanoyl-[acyl-carrier protein] + NADP+ <=> 3-Oxodecanoyl-[acp] + NADPH (R04534, EC 1.1.1.100). Catalysed by 3-oxoacyl-[acyl-carrier protein] reductase: EXE58_02205, EXE58_10850, EXE58_10955, EXE58_16910, EXE58_17980, EXE58_18010.
  Decanoyl-[acp] + Malonyl-[acyl-carrier protein] <=> 3-Oxododecanoyl-[acp]. Decanoyl-[acp] + Malonyl-[acyl-carrier protein] <=> 3-Oxododecanoyl-[acp] + CO2 + Acyl-carrier protein (R04963, EC 2.3.1.179). Catalysed by 3-oxoacyl-[acyl-carrier-protein] synthase II: EXE58_15085.
  3-Oxododecanoyl-[acp] <=> (3R)-3-Hydroxydodecanoyl-[acyl-carrier protein]. (3R)-3-Hydroxydodecanoyl-[acyl-carrier protein] + NADP+ <=> 3-Oxododecanoyl-[acp] + NADPH + H+ (R04964, EC 1.1.1.100). Catalysed by 3-oxoacyl-[acyl-carrier protein] reductase: EXE58_02205, EXE58_10850, EXE58_10955, EXE58_16910, EXE58_17980, EXE58_18010.
  Dodecanoyl-[acyl-carrier protein] + Malonyl-[acyl-carrier protein] <=> 3-Oxotetradecanoyl-[acp]. Dodecanoyl-[acyl-carrier protein] + Malonyl-[acyl-carrier protein] <=> 3-Oxotetradecanoyl-[acp] + CO2 + Acyl-carrier protein (R04726, EC 2.3.1.179). Catalysed by 3-oxoacyl-[acyl-carrier-protein] synthase II: EXE58_15085.
  3-Oxotetradecanoyl-[acp] <=> (3R)-3-Hydroxytetradecanoyl-[acyl-carrier protein]. (3R)-3-Hydroxytetradecanoyl-[acyl-carrier protein] + NADP+ <=> 3-Oxotetradecanoyl-[acp] + NADPH + H+ (R04566, EC 1.1.1.100). Catalysed by 3-oxoacyl-[acyl-carrier protein] reductase: EXE58_02205, EXE58_10850, EXE58_10955, EXE58_16910, EXE58_17980, EXE58_18010.
  Tetradecanoyl-[acp] + Malonyl-[acyl-carrier protein] <=> 3-Oxohexadecanoyl-[acp]. Tetradecanoyl-[acp] + Malonyl-[acyl-carrier protein] <=> 3-Oxohexadecanoyl-[acp] + CO2 + Acyl-carrier protein (R04968, EC 2.3.1.179). Catalysed by 3-oxoacyl-[acyl-carrier-protein] synthase II: EXE58_15085.
  3-Oxohexadecanoyl-[acp] <=> (3R)-3-Hydroxypalmitoyl-[acyl-carrier protein]. (3R)-3-Hydroxypalmitoyl-[acyl-carrier protein] + NADP+ <=> 3-Oxohexadecanoyl-[acp] + NADPH + H+ (R04543, EC 1.1.1.100). Catalysed by 3-oxoacyl-[acyl-carrier protein] reductase: EXE58_02205, EXE58_10850, EXE58_10955, EXE58_16910, EXE58_17980, EXE58_18010.
  (25R)-3alpha,7alpha,12alpha-Trihydroxy-5beta-cholestan-26-oyl-CoA <=> (25S)-3alpha,7alpha,12alpha-Trihydroxy-5beta-cholestan-26-oyl-CoA (R08734, EC 5.1.99.4). Catalysed by alpha-methylacyl-CoA racemase: EXE58_08830, EXE58_11070.
  (25R)-3alpha,7alpha-Dihydroxy-5beta-cholestanoyl-CoA <=> (25S)-3alpha,7alpha-Dihydroxy-5beta-cholestanoyl-CoA (R08739, EC 5.1.99.4). Catalysed by alpha-methylacyl-CoA racemase: EXE58_08830, EXE58_11070.
  3-Hydroxypropionyl-CoA <=> Propenoyl-CoA. 3-Hydroxypropionyl-CoA <=> Propenoyl-CoA + H2O (R03045, EC 4.2.1.17). Catalysed by enoyl-CoA hydratase: EXE58_13570, EXE58_14495; 3-hydroxyacyl-CoA dehydrogenase / enoyl-CoA hydratase / 3-hydroxybutyryl-CoA epimerase: EXE58_08930.
  Propanoyl-CoA <=> L-erythro-3-Methylmalyl-CoA. Propanoyl-CoA + Glyoxylate <=> L-erythro-3-Methylmalyl-CoA (R00934, EC 4.1.3.24). Catalysed by malyl-CoA/(S)-citramalyl-CoA lyase: EXE58_09730.
  L-erythro-3-Methylmalyl-CoA <=> 2-Methylfumaryl-CoA. L-erythro-3-Methylmalyl-CoA <=> 2-Methylfumaryl-CoA + H2O (R05076, EC 4.2.1.148). Catalysed by 2-methylfumaryl-CoA hydratase: EXE58_13390.
  (3S)-Citramalyl-CoA <=> Acetyl-CoA + Pyruvate (R00237, EC 4.1.3.25). Catalysed by malyl-CoA/(S)-citramalyl-CoA lyase: EXE58_09730.
  Long-chain trans-2-enoyl-[acyl-carrier protein] => Long-chain acyl-[acyl-carrier protein]. Long-chain acyl-[acyl-carrier protein] + NAD+ <=> Long-chain trans-2-enoyl-[acyl-carrier protein] + NADH + H+ (R13261, EC 1.3.1.118). Catalysed by meromycolic acid enoyl-[acyl-carrier protein] reductase: fabI (EXE58_17975).
  Very-long-chain trans-2-enoyl-[acyl-carrier protein] => Very-long-chain acyl-[acyl-carrier protein]. Very-long-chain acyl-[acyl-carrier protein] + NAD+ <=> Very-long-chain trans-2-enoyl-[acyl-carrier protein] + NADH + H+ (R13265, EC 1.3.1.118). Catalysed by meromycolic acid enoyl-[acyl-carrier protein] reductase: fabI.
  Ultra-long-chain mono-unsaturated trans-2-enoyl-[acyl-carrier protein] <=> Ultra-long-chain mono-unsaturated acyl-[acyl-carrier protein]. Ultra-long-chain mono-unsaturated acyl-[acyl-carrier protein] + NAD+ <=> Ultra-long-chain mono-unsaturated trans-2-enoyl-[acyl-carrier protein] + NADH + H+ (R13269, EC 1.3.1.118). Catalysed by meromycolic acid enoyl-[acyl-carrier protein] reductase: fabI.
  Ultra-long-chain di-unsaturated trans-2-enoyl-[acyl-carrier protein] <=> Ultra-long-chain di-unsaturated acyl-[acyl-carrier protein]. Ultra-long-chain di-unsaturated acyl-[acyl-carrier protein] + NAD+ <=> Ultra-long-chain di-unsaturated trans-2-enoyl-[acyl-carrier protein] + NADH + H+ (R13273, EC 1.3.1.118). Catalysed by meromycolic acid enoyl-[acyl-carrier protein] reductase: fabI.
  OPC8-CoA <=> trans-2-Enoyl-OPC8-CoA. OPC8-CoA + FAD <=> trans-2-Enoyl-OPC8-CoA + FADH2 (R07888, EC 1.3.3.6). Catalysed by acyl-CoA oxidase: EXE58_05600.
  3-Oxo-OPC8-CoA <=> OPC6-CoA. OPC6-CoA + Acetyl-CoA <=> CoA + 3-Oxo-OPC8-CoA (R07891, EC 2.3.1.16). Catalysed by acetyl-CoA acyltransferase: EXE58_16885.
  OPC6-CoA <=> trans-2-Enoyl-OPC6-CoA. OPC6-CoA + FAD <=> trans-2-Enoyl-OPC6-CoA + FADH2 (R07892, EC 1.3.3.6). Catalysed by acyl-CoA oxidase: EXE58_05600.
  3-Oxo-OPC6-CoA <=> OPC4-CoA. OPC4-CoA + Acetyl-CoA <=> CoA + 3-Oxo-OPC6-CoA (R07895, EC 2.3.1.16). Catalysed by acetyl-CoA acyltransferase: EXE58_16885.
  OPC4-CoA <=> trans-2-Enoyl-OPC4-CoA. OPC4-CoA + FAD <=> trans-2-Enoyl-OPC4-CoA + FADH2 (R07896, EC 1.3.3.6). Catalysed by acyl-CoA oxidase: EXE58_05600.
  3-Oxo-OPC4-CoA <=> (+)-7-Isojasmonic acid CoA. (+)-7-Isojasmonic acid CoA + Acetyl-CoA <=> CoA + 3-Oxo-OPC4-CoA (R07899, EC 2.3.1.16). Catalysed by acetyl-CoA acyltransferase: EXE58_16885.
  Pyruvate <=> Phosphoenolpyruvate. ATP + Pyruvate + Orthophosphate <=> AMP + Phosphoenolpyruvate + Diphosphate (R00206, EC 2.7.9.1). Catalysed by pyruvate, orthophosphate dikinase: EXE58_14400.
  (2S)-Ethylmalonyl-CoA <=> (2R)-Ethylmalonyl-CoA (R09979, EC 5.1.99.1). Catalysed by methylmalonyl-CoA/ethylmalonyl-CoA epimerase: mce.
  2-Oxoglutarate <=> L-Glutamate. L-Glutamate + NADP+ + H2O <=> 2-Oxoglutarate + Ammonia + NADPH + H+ (R00248, EC 1.4.1.13, 1.4.1.4). Catalysed by glutamate dehydrogenase (NADP+): EXE58_12980; glutamate synthase (NADPH) large chain: gltB (EXE58_16315); glutamate synthase (NADPH) small chain: EXE58_16320.
  D-Erythrose 4-phosphate + Glycerone phosphate <=> Sedoheptulose 1,7-bisphosphate. Sedoheptulose 1,7-bisphosphate <=> Glycerone phosphate + D-Erythrose 4-phosphate (R01829, EC 4.1.2.13). Catalysed by fructose-bisphosphate aldolase, class II: fbaA.
  5'-Methylthioadenosine <=> 5-Methylthio-D-ribose. 5'-Methylthioadenosine + H2O <=> Adenine + 5-Methylthio-D-ribose (R01401, EC 3.2.2.9). Catalysed by adenosylhomocysteine nucleosidase: EXE58_17835.
  5'-Methylthioadenosine <=> S-Methyl-5-thio-D-ribose 1-phosphate. 5'-Methylthioadenosine + Orthophosphate <=> Adenine + S-Methyl-5-thio-D-ribose 1-phosphate (R01402, EC 2.4.2.28). Catalysed by purine-nucleoside/S-methyl-5'-thioadenosine phosphorylase / adenosine deaminase: pgeF.
  Cobalt-sirohydrochlorin <=> Cobalt-factor III. Cobalt-sirohydrochlorin + S-Adenosyl-L-methionine <=> Cobalt-factor III + S-Adenosyl-L-homocysteine (R05808, EC 2.1.1.151). Catalysed by precorrin-2 C20-methyltransferase / precorrin-3B C17-methyltransferase: EXE58_16730.
  Cobalt-precorrin 4 <=> Cobalt-precorrin 5A. Cobalt-precorrin 4 + S-Adenosyl-L-methionine <=> Cobalt-precorrin 5A + S-Adenosyl-L-homocysteine (R05810, EC 2.1.1.271). Catalysed by precorrin-4/cobalt-precorrin-4 C11-methyltransferase: EXE58_16735.
  Cobalt-precorrin 6 <=> Cobalt-dihydro-precorrin 6. Cobalt-precorrin 6 + NADH + H+ <=> Cobalt-dihydro-precorrin 6 + NAD+ (R05812, EC 1.3.1.106). Catalysed by precorrin-6A/cobalt-precorrin-6A reductase: EXE58_16785.

This pathway is Metabolic pathways - Nocardioides seonyuensis.
KEGG pathway nsn01100
